Fatty acid degradation - Rhodococcus aetherivorans PSBB011
KEGG pathway raet00071
Organism: Rhodococcus aetherivorans PSBB011
Projected from a reference pathway through KEGG orthologs, so not all of it need apply to this organism.
Only part of this genome's gene assignments is listed here.
Class: Metabolism > Lipid metabolism

## Reactions
* Primary alcohol <=> Aldehyde. Primary alcohol + NAD+ <=> Aldehyde + NADH + H+ (R00623, EC 1.1.1.1). Catalysed by acetaldehyde dehydrogenase / alcohol dehydrogenase: adhE (JQ505_16535).
